Lreu_py_te (Lactobacillus_reuteri_MM41A_GEM): Purine and Pyrimidine Biosynthesis
Organism: Limosilactobacillus reuteri
23 reactions and 24 genes.
The model file names no subsystems; reactions are grouped by the subsystem or pathway that their identifiers have in BiGG, VMH, KEGG or MetaCyc, so a group may be only a fragment of its pathway.

- L-Aspartate + Carbamoyl phosphate => N-Carbamoyl-L-aspartate + H+ + phosphate in the cytosol. aspartate carbamoyltransferase (EC 2.1.3.2), encoded by MBLCLPDI_00129.
- (S)-Dihydroorotate + H2O <=> N-Carbamoyl-L-aspartate + H+ in the cytosol. dihydroorotase (EC 3.5.2.3), encoded by MBLCLPDI_00130.
- ATP(4-) + L-Glutamine + H2O + UTP => ADP + CTP + L-Glutamate + 2 H+ + phosphate in the cytosol. CTP synthase glutamine (EC 6.3.4.2), encoded by MBLCLPDI_00248.
- H+ + Orotidine 5'-phosphate => CO2 + UMP in the cytosol. orotidine 5 phosphate decarboxylase (EC 4.1.1.23), encoded by MBLCLPDI_00132.
- Orotidine 5'-phosphate + Diphosphate <=> Orotate + 5-Phospho-alpha-D-ribose 1-diphosphate in the cytosol. orotate phosphoribosyltransferase (EC 2.4.2.10), encoded by MBLCLPDI_00133.
- L-Glutamine + H2O + 5-Phospho-alpha-D-ribose 1-diphosphate => L-Glutamate + Diphosphate + 5-Phospho-beta-D-ribosylamine in the cytosol. glutamine phosphoribosyldiphosphate amidotransferase (EC 2.4.2.14), encoded by MBLCLPDI_00147.
- ATP(4-) + Glycine + 5-Phospho-beta-D-ribosylamine => ADP + N1-(5-Phospho-D-ribosyl)glycinamide + H+ + phosphate in the cytosol. Phosphoribosylglycinamide synthase (EC 6.3.4.13), encoded by MBLCLPDI_00151.
- 10-Formyltetrahydrofolate + N1-(5-Phospho-D-ribosyl)glycinamide <=> N2-Formyl-N1-(5-phospho-D-ribosyl)glycinamide + H+ + 5,6,7,8-Tetrahydrofolate in the cytosol. phosphoribosylglycinamide formyltransferase (EC 2.1.2.2), encoded by MBLCLPDI_00149.
- 10-Formyltetrahydrofolate + 5-Amino-1-(5-Phospho-D-ribosyl)imidazole-4-carboxamide <=> 5-Formamido-1-(5-phospho-D-ribosyl)imidazole-4-carboxamide + 5,6,7,8-Tetrahydrofolate in the cytosol. phosphoribosylaminoimidazolecarboxamide formyltransferase (EC 2.1.2.3), encoded by MBLCLPDI_00150.
- H2O + IMP <=> 5-Formamido-1-(5-phospho-D-ribosyl)imidazole-4-carboxamide in the cytosol. IMP cyclohydrolase (EC 2.1.2.3, 3.5.4.10), encoded by MBLCLPDI_00150.
- ATP(4-) + 2-(Formamido)-N1-(5-phospho-D-ribosyl)acetamidine => ADP + 5-amino-1-(5-phospho-D-ribosyl)imidazole + H+ + phosphate in the cytosol. phosphoribosylaminoimidazole synthetase (EC 6.3.3.1), encoded by MBLCLPDI_00148.
- alpha-D-Ribose 5-phosphate + Uracil <=> H2O + Pseudouridine 5'-phosphate in the cytosol. yUMP synthetase, encoded by MBLCLPDI_01016 or MBLCLPDI_01985 or MBLCLPDI_01604 or MBLCLPDI_00845 or MBLCLPDI_00786 or MBLCLPDI_00650.
- alpha-D-Ribose 5-phosphate + Uracil <=> H2O + Pseudouridine 5'-phosphate in the cytosol. YUMP synthetase, encoded by MBLCLPDI_01604 or MBLCLPDI_00786 or MBLCLPDI_00650 or MBLCLPDI_01016 or MBLCLPDI_01985 or MBLCLPDI_00845.
- 5-amino-1-(5-phospho-D-ribosyl)imidazole-4-carboxylate + L-Aspartate + ATP(4-) <=> (S)-2-[5-Amino-1-(5-phospho-D-ribosyl)imidazole-4-carboxamido]succinate + ADP + H+ + phosphate in the cytosol. Phosphoribosylaminoimidazolesuccinocarboxamide synthase (EC 6.3.2.6), encoded by MBLCLPDI_00143.
- (S)-2-[5-Amino-1-(5-phospho-D-ribosyl)imidazole-4-carboxamido]succinate => 5-Amino-1-(5-Phospho-D-ribosyl)imidazole-4-carboxamide + Fumarate in the cytosol. Adenylosuccinate lyase (EC 4.3.2.2), encoded by MBLCLPDI_00142.
- alpha-D-Ribose 5-phosphate + Uracil => H2O + Pseudouridine 5'-phosphate in the cytosol. YUMP synthetase, encoded by MBLCLPDI_01604 or MBLCLPDI_00786 or MBLCLPDI_00650 or MBLCLPDI_01016 or MBLCLPDI_01985 or MBLCLPDI_00845.
- L-Aspartate + GTP + IMP => N6-(1,2-Dicarboxyethyl)-AMP + GDP + 2 H+ + phosphate in the cytosol. adenylosuccinate synthetase (EC 6.3.4.4), encoded by MBLCLPDI_00074.
- N6-(1,2-Dicarboxyethyl)-AMP => AMP + Fumarate in the cytosol. Adenylsuccinate lyase (EC 4.3.2.2), encoded by MBLCLPDI_00142.
- dATP + GMP <=> dADP + GDP in the cytosol. guanylate kinase GMPdATP (EC 2.7.4.8), encoded by MBLCLPDI_01308 or MBLCLPDI_01794.
- dATP + GMP <=> dADP + GDP in the cytosol. Guanylate kinase  GMPdATP (EC 2.7.4.8), encoded by MBLCLPDI_01308.
- GMP + 2 H+ + NADPH => IMP + NADP+ + Ammonium in the cytosol. GMP reductase (EC 1.7.1.7), encoded by MBLCLPDI_00073.
- H2O + IMP + NAD+ => H+ + NADH + Xanthosine 5'-phosphate in the cytosol. IMP dehydrogenase (EC 1.1.1.205), encoded by MBLCLPDI_00122.
- ATP(4-) + L-Glutamine + H2O + Xanthosine 5'-phosphate => AMP + L-Glutamate + GMP + 2 H+ + Diphosphate in the cytosol. GMP synthase glutamine hydrolysing (EC 6.3.5.2), encoded by MBLCLPDI_01772.